One subsystem of Lactobacillus johnsonii strain DPPM (Tjmoutinho/Lactobacillus), a genome-scale metabolic model of Lactobacillus johnsonii: 9 reactions and 19 genes.
The model file names no subsystems; reactions are grouped by the subsystem or pathway that their identifiers have in BiGG, VMH, KEGG or MetaCyc, so a group may be only a fragment of its pathway.

1. UDPglucose 4-epimerase, EC 5.1.3.2
   UDP-glucose <=> UDP-galactose  (cytosol)
   Genes: 33959_._354_._peg_._1213

2. UDP-D-galactopyranose furanomutase, EC 5.4.99.9
   UDP-galactose <=> UDP-D-galacto-1,4-furanose  (cytosol)
   Genes: 33959_._354_._peg_._1122 or 33959_._354_._peg_._1123

3. UTP:alpha-D-galactose-1-phosphate uridylyltransferase, EC 2.7.7.10
   UTP + D-Galactose 1-phosphate <=> PPi + UDP-galactose  (cytosol)
   Genes: 33959_._354_._peg_._1440 or 33959_._354_._peg_._831

4. sucrose glucohydrolase, EC 3.2.1.10, 3.2.1.20, 3.2.1.48
   H2O + Sucrose => D-Glucose + D-Fructose  (cytosol)
   Genes: 33959_._354_._peg_._1555 or 33959_._354_._peg_._1556

5. Lactose 6-phosphate 6-phosphogalactohydrolase, EC 3.2.1.85
   H2O + Lactose-6-phosphate => beta-D-Glucose + 6-Phospho-D-galactose  (cytosol)
   Genes: 33959_._354_._peg_._503 or 33959_._354_._peg_._504

6. D-Galactose 6-phosphate ketol-isomerase, EC 5.3.1.26
   6-Phospho-D-galactose <=> D-Tagatose 6-phosphate  (cytosol)
   Genes: 33959_._354_._peg_._509 or 33959_._354_._peg_._508

7. ATP:D-tagatose-6-phosphate 1-phosphotransferase, EC 2.7.1.11, 2.7.1.144, 2.7.1.56
   ATP + D-Tagatose 6-phosphate <=> ADP + H+ + D-Tagatose 1,6-biphosphate  (cytosol)
   Genes: ((33959_._354_._peg_._1616 or 33959_._354_._peg_._1633) and (33959_._354_._peg_._1616 or 33959_._354_._peg_._878)) or 33959_._354_._peg_._1832 or (33959_._354_._peg_._1437 or 33959_._354_._peg_._1438 or 33959_._354_._peg_._1439)

8. D-tagatose 1,6-bisphosphate D-glyceraldehyde-3-phosphate-lyase (glycerone-phosphate-forming), EC 4.1.2.40
   D-Tagatose 1,6-biphosphate <=> Glycerone-phosphate + Glyceraldehyde3-phosphate  (cytosol)
   Genes: 33959_._354_._peg_._1636

9. ATP:D-galactose 1-phosphotransferase, EC 2.7.1.6
   ATP + Galactose <=> ADP + H+ + D-Galactose 1-phosphate  (cytosol)
   Genes: 33959_._354_._peg_._1437 or 33959_._354_._peg_._1438 or 33959_._354_._peg_._1439

Genes: 33959_._354_._peg_._1616, 33959_._354_._peg_._1633, 33959_._354_._peg_._878, 33959_._354_._peg_._1832, 33959_._354_._peg_._1437, 33959_._354_._peg_._1438, 33959_._354_._peg_._1439, 33959_._354_._peg_._1213, 33959_._354_._peg_._1636, 33959_._354_._peg_._1555, 33959_._354_._peg_._1556, 33959_._354_._peg_._1122, 33959_._354_._peg_._1123, 33959_._354_._peg_._509, 33959_._354_._peg_._508, 33959_._354_._peg_._1440, 33959_._354_._peg_._831, 33959_._354_._peg_._503, 33959_._354_._peg_._504

Subsystem: Galactose metabolism